Steroid hormone biosynthesis in Segniliparus rugosus ATCC BAA-974
Subsystem of 679197.3 (emmamglass/ProbioticsAndWomensHealth), a genome-scale metabolic model of Segniliparus rugosus ATCC BAA-974. It holds 6 reactions and 3 genes.
The model file names no subsystems; reactions are grouped by the subsystem or pathway that their identifiers have in BiGG, VMH, KEGG or MetaCyc, so a group may be only a fragment of its pathway.
Gene identifiers with a prefix, such as not:C7W88_20490, appear to be sequence matches in KEGG and can belong to other species.

- Cortol + NAD ⇌ Urocortisol + NADH + H+ in the cytosol. Cortol:NAD+ oxidoreductase (EC 1.1.1.53), encoded by not:C7W88_20490 or thu:AC731_008520.
- Cortolone + NAD ⇌ Urocortisone + NADH + H+ in the cytosol. Cortolone:NAD+ oxidoreductase (EC 1.1.1.53), encoded by not:C7W88_20490 or thu:AC731_008520.
- 3alpha,20alpha,21-Trihydroxy-5beta-pregnane-11-one + NAD ⇌ 5beta-Pregnane-3alpha,21-diol-11,20-dione + NADH + H+ in the cytosol. 3Alpha,20Alpha,21-Trihydroxy-5Beta-Pregnane-11-One:Nad+ Oxidoreductase (EC 1.1.1.53), encoded by not:C7W88_20490 or thu:AC731_008520.
- Diol + NAD ⇌ 3alpha-Hydroxy-5beta-pregnane-20-one + NADH + H+ in the cytosol. Pregnanediol:NAD+ oxidoreductase (EC 1.1.1.53), encoded by not:C7W88_20490 or thu:AC731_008520.
- 2-OH-Estradiol + S-Adenosyl-L-methionine ⇌ 2-Methoxyestradiol-17beta + S-Adenosyl-homocysteine + H+ in the cytosol. rxn03260 (EC 2.1.1.6), encoded by mmin:MMIN_34850.
- 2-Hydroxyestrone + S-Adenosyl-L-methionine ⇌ 2-Methoxyestrone + S-Adenosyl-homocysteine + H+ in the cytosol. S-Adenosyl-L-Methionine:2-Hydroxyestrone O-Methyltransferase (EC 2.1.1.6), encoded by mmin:MMIN_34850.

Genes: not:C7W88_20490, thu:AC731_008520, mmin:MMIN_34850